One subsystem of 1430899.3 (emmamglass/ProbioticsAndWomensHealth), a genome-scale metabolic model of Listeria fleischmannii 1991: 3 reactions and 1 gene.
The model file names no subsystems; reactions are grouped by the subsystem or pathway that their identifiers have in BiGG, VMH, KEGG or MetaCyc, so a group may be only a fragment of its pathway.
Gene identifiers with a prefix, such as zga:ZOBELLIA_4249, appear to be sequence matches in KEGG and can belong to other species.

1. rxn07804, EC 1.-.-.-
   Trinitrotoluene + 2 NADPH + 2 H+ <-> 4-Hydroxylamino-2,6-dinitrotoluene + H2O + 2 NADP  (cytosol)
   Genes: zga:ZOBELLIA_4249

2. rxn07807, EC 1.-.-.-
   2 NADH + 2 H+ + Trinitrotoluene <-> H2O + 2 NAD + 4-Hydroxylamino-2,6-dinitrotoluene  (cytosol)
   Genes: zga:ZOBELLIA_4249

3. rxn07832, EC 1.-.-.-
   2 NADH + 2 H+ + Trinitrotoluene <-> 2-Hydroxylamino-4,6-dinitrotoluene + H2O + 2 NAD  (cytosol)
   Genes: zga:ZOBELLIA_4249

Subsystem: Nitrotoluene degradation